Reactions with no subsystem in Escherichia coli (genome 562.54943) (part 5 of 5)
Subsystem of BiGGr 562_54943, a genome-scale metabolic model of Escherichia coli (genome 562.54943). It holds 579 reactions and 265 genes.

474. Lysophospholipase L1 (2-acylglycerophosphoglycerol, n-C16:1) (periplasm) (__Ecoli_panGEMs__LPLIPAL1G161pp)
   1-Acyl-sn-glycero-3-phosphoglycerol (n-C16:1) + H2O => sn-glycero-3-phosphoglycerol(1-) + hydron + palmitoleate  (periplasm)
   Genes: PLFGEGPH_00390

475. Cardiolipin synthase (periplasmic, n-C14:1) (__Ecoli_panGEMs__CLPNS141pp)
   2 Phosphatidylglycerol (ditetradec-7-enoyl, n-C14:1) <=> Cardiolipin (tetratetradec-7-enoyl, n-C14:1) + glycerol  (periplasm)
   Genes: PLFGEGPH_01152 or PLFGEGPH_00687

476. Cardiolipin hydrolase (periplasm, n-C14:1) (__Ecoli_panGEMs__CLPNH141pp)
   Cardiolipin (tetratetradec-7-enoyl, n-C14:1) + H2O => hydron + 1,2-ditetradec-7-enoyl-sn-glycerol 3-phosphate + Phosphatidylglycerol (ditetradec-7-enoyl, n-C14:1)  (periplasm)

477. Phosphatidate phosphatase (periplasmic, n-C14:1) (__Ecoli_panGEMs__PAPA141pp)
   H2O + 1,2-ditetradec-7-enoyl-sn-glycerol 3-phosphate => 1,2-di-(7Z-tetradecenoyl)-sn-glycerol + phosphate  (periplasm)
   Genes: PLFGEGPH_01183

478. Phospholipase A2 (phosphatidate, n-C14:1) (periplasm) (__Ecoli_panGEMs__PLIPA2A141pp)
   H2O + 1,2-ditetradec-7-enoyl-sn-glycerol 3-phosphate => 1-tetradec-7-enoyl-sn-glycerol 3-phosphate + hydron + myristoleate  (periplasm)
   Genes: PLFGEGPH_03737

479. Lysophospholipase L1 (2-acylglycerophosphotidate, n-C14:1) (periplasm) (__Ecoli_panGEMs__LPLIPAL1A141pp)
   1-tetradec-7-enoyl-sn-glycerol 3-phosphate + H2O => sn-glycerol 3-phosphate(2-) + hydron + myristoleate  (periplasm)
   Genes: PLFGEGPH_00390

480. Phospholipase A1 (phosphatidate, n-C14:1) (periplasm) (__Ecoli_panGEMs__PLIPA1A141pp)
   H2O + 1,2-ditetradec-7-enoyl-sn-glycerol 3-phosphate => 2-tetradec-7-enoyl-sn-glycerol 3-phosphate + myristoleate  (periplasm)
   Genes: PLFGEGPH_03737

481. Phospholipase A1 (phosphatidylglycerol, n-C14:1) (periplasm) (__Ecoli_panGEMs__PLIPA1G141pp)
   H2O + Phosphatidylglycerol (ditetradec-7-enoyl, n-C14:1) => 2-Acyl-sn-glycero-3-phosphoglycerol (n-C14:1) + hydron + myristoleate  (periplasm)
   Genes: PLFGEGPH_03737

482. Phospholipase A2 (phosphatidylglycerol, n-C14:1) (periplasm) (__Ecoli_panGEMs__PLIPA2G141pp)
   H2O + Phosphatidylglycerol (ditetradec-7-enoyl, n-C14:1) => 1-Acyl-sn-glycero-3-phosphoglycerol (n-C14:1) + hydron + myristoleate  (periplasm)
   Genes: PLFGEGPH_03737

483. Lysophospholipase L1 (2-acylglycerophosphoglycerol, n-C14:1) (periplasm) (__Ecoli_panGEMs__LPLIPAL1G141pp)
   1-Acyl-sn-glycero-3-phosphoglycerol (n-C14:1) + H2O => sn-glycero-3-phosphoglycerol(1-) + hydron + myristoleate  (periplasm)
   Genes: PLFGEGPH_00390

484. Phosphatidylglycerol phosphate phosphatase (periplasm, n-C14:1) (__Ecoli_panGEMs__PGPP141pp)
   H2O + Phosphatidylglycerophosphate (ditetradec-7-enoyl, n-C14:1) => Phosphatidylglycerol (ditetradec-7-enoyl, n-C14:1) + phosphate  (periplasm)
   Genes: PLFGEGPH_00315 or PLFGEGPH_01183

485. Phosphatidylglycerol phosphate phosphatase (periplasm, n-C16:0) (__Ecoli_panGEMs__PGPP160pp)
   H2O + Phosphatidylglycerophosphate (dihexadecanoyl, n-C16:0) => Phosphatidylglycerol (dihexadecanoyl, n-C16:0) + phosphate  (periplasm)
   Genes: PLFGEGPH_00315 or PLFGEGPH_01183

486. Phosphatidylglycerol phosphate phosphatase (periplasm, n-C18:0) (__Ecoli_panGEMs__PGPP180pp)
   H2O + Phosphatidylglycerophosphate (dioctadecanoyl, n-C18:0) => Phosphatidylglycerol (dioctadecanoyl, n-C18:0) + phosphate  (periplasm)
   Genes: PLFGEGPH_00315 or PLFGEGPH_01183

487. Lysophospholipase L2 (2-acylglycerophosphotidate, n-C14:1) (__Ecoli_panGEMs__LPLIPAL2A141)
   2-tetradec-7-enoyl-sn-glycerol 3-phosphate + H2O => sn-glycerol 3-phosphate(2-) + 2 hydron + myristoleate  (cytosol)
   Genes: PLFGEGPH_03741

488. Phosphatidylglycerol synthase (n-C16:0) (__Ecoli_panGEMs__PGSA160)
   CDP-dipalmitoyl-sn-glycerol(2-) + sn-glycerol 3-phosphate(2-) => cytidine 5'-monophosphate(2-) + hydron + Phosphatidylglycerophosphate (dihexadecanoyl, n-C16:0)  (cytosol)
   Genes: PLFGEGPH_01824

489. Phosphatidylglycerol phosphate phosphatase (n-C16:0) (__Ecoli_panGEMs__PGPP160)
   H2O + Phosphatidylglycerophosphate (dihexadecanoyl, n-C16:0) => Phosphatidylglycerol (dihexadecanoyl, n-C16:0) + phosphate  (cytosol)
   Genes: PLFGEGPH_00315 or PLFGEGPH_01183

490. Murein crosslinking transpeptidase 1A:(A2pm->D-ala) (periplasm) (__Ecoli_panGEMs__MCTP1App)
   Two linked disacharide pentapeptide murein units (uncrosslinked, middle of chain) => D-alanine + Two disacharide linked murein units, pentapeptide crosslinked tetrapeptide (A2pm->D-ala) (middle of chain)  (periplasm)
   Genes: (PLFGEGPH_00535 and PLFGEGPH_00079 and PLFGEGPH_03304) or (PLFGEGPH_00535 and PLFGEGPH_00079 and PLFGEGPH_00142)

491. Murein D,D-carboxypeptidase (murein5px4p) (periplasm) (__Ecoli_panGEMs__MDDCP1pp)
   H2O + Two disacharide linked murein units, pentapeptide crosslinked tetrapeptide (A2pm->D-ala) (middle of chain) => D-alanine + Two disacharide linked murein units, tetrapeptide corsslinked tetrapeptide (A2pm->D-ala) (middle of chain)  (periplasm)
   Genes: PLFGEGPH_00532 or PLFGEGPH_03087 or PLFGEGPH_00737 or PLFGEGPH_01921 or PLFGEGPH_00273 or PLFGEGPH_02348

492. Murein D,D-endopeptidase (murein4px4p) (periplasm) (__Ecoli_panGEMs__MDDEP1pp)
   H2O + Two disacharide linked murein units, tetrapeptide corsslinked tetrapeptide (A2pm->D-ala) (middle of chain) => Two linked disacharide tetrapeptide murein units (uncrosslinked, middle of chain)  (periplasm)
   Genes: PLFGEGPH_03087 or PLFGEGPH_02244 or PLFGEGPH_02047 or PLFGEGPH_01564 or PLFGEGPH_01769 or PLFGEGPH_02088 or PLFGEGPH_00273

493. Murein lytic transglycosylase (murein4p4p) (periplasm) (__Ecoli_panGEMs__MLTGY1pp)
   Two linked disacharide tetrapeptide murein units (uncrosslinked, middle of chain) => 2 N-Acetyl-D-glucosamine(anhydrous)N-Acetylmuramyl-tetrapeptide  (periplasm)
   Genes: PLFGEGPH_02876 or PLFGEGPH_04324 or PLFGEGPH_02729 or PLFGEGPH_02616 or PLFGEGPH_01090 or PLFGEGPH_02479 or PLFGEGPH_00205 or PLFGEGPH_00994

494. N-Acetyl-D-glucosamine(anhydrous)N-Acetylmuramyl-tetrapeptide amidase (periplasm) (__Ecoli_panGEMs__AGM4PApp)
   N-Acetyl-D-glucosamine(anhydrous)N-Acetylmuramyl-tetrapeptide + H2O => L-alanine-D-glutamate-meso-2,6-diaminoheptanedioate-D-alanine + N-Acetyl-D-glucosamine(anhydrous)N-Acetylmuramic acid  (periplasm)
   Genes: PLFGEGPH_02733 or PLFGEGPH_04096 or PLFGEGPH_02353 or PLFGEGPH_00765

495. Tetrapeptide L,D-carboxypeptidase (periplasm) (__Ecoli_panGEMs__4PCPpp)
   L-alanine-D-glutamate-meso-2,6-diaminoheptanedioate-D-alanine + H2O => L-alanine-D-glutamate-meso-2,6-diaminoheptanedioate + D-alanine  (periplasm)
   Genes: PLFGEGPH_02088

496. N-Acetyl-D-glucosamine(anhydrous)N-Acetylmuramyl-tetrapeptide L,D-carboxypeptidase (periplasmic) (__Ecoli_panGEMs__AGM4PCPpp)
   N-Acetyl-D-glucosamine(anhydrous)N-Acetylmuramyl-tetrapeptide + H2O => D-alanine + N-Acetyl-D-glucosamine(anhydrous)N-Acetylmuramyl-tripeptide  (periplasm)
   Genes: PLFGEGPH_02088

497. N-Acetyl-D-glucosamine(anhydrous)N-Acetylmuramyl-tripeptide amidase (periplasm) (__Ecoli_panGEMs__AGM3PApp)
   N-Acetyl-D-glucosamine(anhydrous)N-Acetylmuramyl-tripeptide + H2O => L-alanine-D-glutamate-meso-2,6-diaminoheptanedioate + N-Acetyl-D-glucosamine(anhydrous)N-Acetylmuramic acid  (periplasm)
   Genes: PLFGEGPH_04096 or PLFGEGPH_02353 or PLFGEGPH_02733 or PLFGEGPH_00765

498. Murein L,D-carboxypeptidase (murein4p4p) (periplasm) (__Ecoli_panGEMs__MLDCP1Bpp)
   H2O + Two linked disacharide tetrapeptide murein units (uncrosslinked, middle of chain) => D-alanine + Two linked disacharide tetrapeptide and tripeptide murein units (uncrosslinked, middle of chain)  (periplasm)
   Genes: PLFGEGPH_00823 or PLFGEGPH_01900 or PLFGEGPH_01010 or PLFGEGPH_01588 or PLFGEGPH_00717

499. Murein L,D-carboxypeptidase (murein4p3p) (periplasm) (__Ecoli_panGEMs__MLDCP2Bpp)
   H2O + Two linked disacharide tetrapeptide and tripeptide murein units (uncrosslinked, middle of chain) => D-alanine + Two linked disacharide tripeptide murein units (uncrosslinked, middle of chain)  (periplasm)
   Genes: PLFGEGPH_01010 or PLFGEGPH_00717 or PLFGEGPH_01900 or PLFGEGPH_01588 or PLFGEGPH_00823

500. Murein lytic transglycosylase (murein3p3p) (periplasm) (__Ecoli_panGEMs__MLTGY3pp)
   Two linked disacharide tripeptide murein units (uncrosslinked, middle of chain) => 2 N-Acetyl-D-glucosamine(anhydrous)N-Acetylmuramyl-tripeptide  (periplasm)
   Genes: PLFGEGPH_04324 or PLFGEGPH_02729 or PLFGEGPH_02616 or PLFGEGPH_01090 or PLFGEGPH_02876 or PLFGEGPH_02479 or PLFGEGPH_00205 or PLFGEGPH_00994

501. Murein lytic transglycosylase (murein4p3p) (periplasm) (__Ecoli_panGEMs__MLTGY2pp)
   Two linked disacharide tetrapeptide and tripeptide murein units (uncrosslinked, middle of chain) => N-Acetyl-D-glucosamine(anhydrous)N-Acetylmuramyl-tripeptide + N-Acetyl-D-glucosamine(anhydrous)N-Acetylmuramyl-tetrapeptide  (periplasm)
   Genes: PLFGEGPH_02876 or PLFGEGPH_04324 or PLFGEGPH_02729 or PLFGEGPH_02616 or PLFGEGPH_01090 or PLFGEGPH_02479 or PLFGEGPH_00205 or PLFGEGPH_00994

502. Murein L,D-carboxypeptidase (murein5px4p) (periplasm) (__Ecoli_panGEMs__MLDCP1App)
   H2O + Two disacharide linked murein units, pentapeptide crosslinked tetrapeptide (A2pm->D-ala) (middle of chain) => D-alanyl-D-alanine zwitterion + Two disacharide linked murein units, tripeptide crosslinked tetrapeptide (A2pm->D-ala) (middle of chain)  (periplasm)
   Genes: PLFGEGPH_00823 or PLFGEGPH_01900 or PLFGEGPH_01010 or PLFGEGPH_01588 or PLFGEGPH_00717

503. Murein D,D-endopeptidase (murein3px4p) (periplasm) (__Ecoli_panGEMs__MDDEP2pp)
   H2O + Two disacharide linked murein units, tripeptide crosslinked tetrapeptide (A2pm->D-ala) (middle of chain) => Two linked disacharide tetrapeptide and tripeptide murein units (uncrosslinked, middle of chain)  (periplasm)
   Genes: PLFGEGPH_03087 or PLFGEGPH_02244 or PLFGEGPH_02047 or PLFGEGPH_01564 or PLFGEGPH_01769 or PLFGEGPH_02088 or PLFGEGPH_00273

504. Murein D,D-endopeptidase (murein5px4p) (periplasm) (__Ecoli_panGEMs__MDDEP3pp)
   H2O + Two disacharide linked murein units, pentapeptide crosslinked tetrapeptide (A2pm->D-ala) (middle of chain) => Two linked disacharide pentapeptide and tetrapeptide murein units (uncrosslinked, middle of chain)  (periplasm)
   Genes: PLFGEGPH_03087 or PLFGEGPH_02244 or PLFGEGPH_02047 or PLFGEGPH_02088 or PLFGEGPH_00273 or PLFGEGPH_01564 or PLFGEGPH_01769

505. Murein D,D-carboxypeptidase (murein5p4p) (periplasm) (__Ecoli_panGEMs__MDDCP4pp)
   H2O + Two linked disacharide pentapeptide and tetrapeptide murein units (uncrosslinked, middle of chain) => D-alanine + Two linked disacharide tetrapeptide murein units (uncrosslinked, middle of chain)  (periplasm)
   Genes: PLFGEGPH_00532 or PLFGEGPH_03087 or PLFGEGPH_00737 or PLFGEGPH_01921 or PLFGEGPH_02348 or PLFGEGPH_00273

506. Murein crosslinking transpeptidase 1A:(A2pm->D-ala) (periplasm) (__Ecoli_panGEMs__MCTP2App)
   Three linked disacharide pentapeptide murein units (uncrosslinked, middle of chain) => 2 D-alanine + Three disacharide linked murein units (pentapeptide crosslinked tetrapeptide (A2pm->D-ala) tetrapeptide corsslinked tetrapeptide (A2pm->D-ala)) (middle of chain)  (periplasm)
   Genes: (PLFGEGPH_00535 and PLFGEGPH_00079 and PLFGEGPH_03304) or (PLFGEGPH_00535 and PLFGEGPH_00079 and PLFGEGPH_00142)

507. Murein D,D-carboxypeptidase (murein5px4px4p) (periplasm) (__Ecoli_panGEMs__MDDCP2pp)
   H2O + Three disacharide linked murein units (pentapeptide crosslinked tetrapeptide (A2pm->D-ala) tetrapeptide corsslinked tetrapeptide (A2pm->D-ala)) (middle of chain) => D-alanine + Three disacharide linked murein units (tetrapeptide crosslinked tetrapeptide (A2pm->D-ala) & tetrapeptide corsslinked tetrapeptide (A2pm->D-ala)) (middle of chain)  (periplasm)
   Genes: PLFGEGPH_00532 or PLFGEGPH_03087 or PLFGEGPH_00737 or PLFGEGPH_01921 or PLFGEGPH_02348 or PLFGEGPH_00273

508. Murein D,D-endopeptidase (murein4px4px4p) (periplasm) (__Ecoli_panGEMs__MDDEP4pp)
   H2O + Three disacharide linked murein units (tetrapeptide crosslinked tetrapeptide (A2pm->D-ala) & tetrapeptide corsslinked tetrapeptide (A2pm->D-ala)) (middle of chain) => Three disacharide linked murein units (tetrapeptide crosslinked tetrapeptide (A2pm->D-ala), one uncrosslinked tetrapaptide) (middle of chain)  (periplasm)
   Genes: PLFGEGPH_03087 or PLFGEGPH_02244 or PLFGEGPH_02047 or PLFGEGPH_00273 or PLFGEGPH_02088 or PLFGEGPH_01564 or PLFGEGPH_01769

509. Murein lytic transglycosylase (murein4px4p4p) (periplasm) (__Ecoli_panGEMs__MLTGY4pp)
   Three disacharide linked murein units (tetrapeptide crosslinked tetrapeptide (A2pm->D-ala), one uncrosslinked tetrapaptide) (middle of chain) => N-Acetyl-D-glucosamine(anhydrous)N-Acetylmuramyl-tetrapeptide + Two disacharide linked murein units, tetrapeptide corsslinked tetrapeptide (A2pm->D-ala) (middle of chain)  (periplasm)
   Genes: PLFGEGPH_04324 or PLFGEGPH_02729 or PLFGEGPH_02616 or PLFGEGPH_01090 or PLFGEGPH_02876 or PLFGEGPH_02479 or PLFGEGPH_00205 or PLFGEGPH_00994

510. Murein crosslinking transpeptidase 1B:(A2pm->A2pm) (periplasm) (__Ecoli_panGEMs__MCTP1Bpp)
   Two linked disacharide pentapeptide murein units (uncrosslinked, middle of chain) => D-alanyl-D-alanine zwitterion + Two disacharide linked murein units, pentapeptide corsslinked tripeptide (A2pm->A2pm) (middle of chain)  (periplasm)
   Genes: PLFGEGPH_01588 or PLFGEGPH_00823

511. Murein L,D-carboxypeptidase (murein5px3p) (periplasm) (__Ecoli_panGEMs__MLDCP3App)
   H2O + Two disacharide linked murein units, pentapeptide corsslinked tripeptide (A2pm->A2pm) (middle of chain) => D-alanyl-D-alanine zwitterion + Two disacharide linked murein units, tripeptide crosslinked tripeptide (A2pm->A2pm) (middle of chain)  (periplasm)
   Genes: PLFGEGPH_00823 or PLFGEGPH_01900 or PLFGEGPH_01010 or PLFGEGPH_01588 or PLFGEGPH_00717

512. Murein L,D-endopeptidase (murein3px3p) (periplasm) (__Ecoli_panGEMs__MLDEP1pp)
   H2O + Two disacharide linked murein units, tripeptide crosslinked tripeptide (A2pm->A2pm) (middle of chain) => Two linked disacharide tripeptide murein units (uncrosslinked, middle of chain)  (periplasm)
   Genes: PLFGEGPH_02244

513. Murein L,D-endopeptidase (murein5px3p) (periplasm) (__Ecoli_panGEMs__MLDEP2pp)
   H2O + Two disacharide linked murein units, pentapeptide corsslinked tripeptide (A2pm->A2pm) (middle of chain) => Two linked disacharide pentapeptide and tripeptide murein units (uncrosslinked, middle of chain)  (periplasm)
   Genes: PLFGEGPH_02244

514. Murein D,D-carboxypeptidase (murein5p3p) (periplasm) (__Ecoli_panGEMs__MDDCP5pp)
   H2O + Two linked disacharide pentapeptide and tripeptide murein units (uncrosslinked, middle of chain) => D-alanine + Two linked disacharide tetrapeptide and tripeptide murein units (uncrosslinked, middle of chain)  (periplasm)
   Genes: PLFGEGPH_00532 or PLFGEGPH_03087 or PLFGEGPH_00737 or PLFGEGPH_01921 or PLFGEGPH_02348 or PLFGEGPH_00273

515. DsbC:glutathione thiotransferase (__Ecoli_panGEMs__DSBCGT)
   Protein disulfide isomerase II (oxidized) + 2 glutathionate(1-) => Protein disulfide isomerase II (reduced) + glutathione disulfide(2-)  (periplasm)
   Genes: PLFGEGPH_02810

516. DsbG:glutathione thiotransferase (__Ecoli_panGEMs__DSBGGT)
   Periplasmic disulfide isomerase/thiol-disulphide oxidase (oxidized) + 2 glutathionate(1-) => Periplasmic disulfide isomerase/thiol-disulphide oxidase (reduced) + glutathione disulfide(2-)  (periplasm)
   Genes: PLFGEGPH_00504

517. Phospholipase A2 (phosphatidylethanolamine, n-C14:1) (periplasm) (__Ecoli_panGEMs__PLIPA2E141pp)
   H2O + Phosphatidylethanolamine (ditetradec-7-enoyl, n-C14:1) => 1-Acyl-sn-glycero-3-phosphoethanolamine (n-C14:1) + hydron + myristoleate  (periplasm)
   Genes: PLFGEGPH_03737

518. Lysophospholipase L1 (2-acylglycerophosphoethanolamine, n-C14:1) (periplasm) (__Ecoli_panGEMs__LPLIPAL1E141pp)
   1-Acyl-sn-glycero-3-phosphoethanolamine (n-C14:1) + H2O => glycerophosphatidylethanolamine + hydron + myristoleate  (periplasm)
   Genes: PLFGEGPH_00390

519. Phospholipase A2 (phosphatidylethanolamine, n-C18:1) (periplasm) (__Ecoli_panGEMs__PLIPA2E181pp)
   H2O + Phosphatidylethanolamine (dioctadec-11-enoyl, n-C18:1) => 1-Acyl-sn-glycero-3-phosphoethanolamine (n-C18:1) + hydron + oleate  (periplasm)
   Genes: PLFGEGPH_03737

520. Lysophospholipase L1 (2-acylglycerophosphoethanolamine, n-C18:1) (periplasm) (__Ecoli_panGEMs__LPLIPAL1E181pp)
   1-Acyl-sn-glycero-3-phosphoethanolamine (n-C18:1) + H2O => glycerophosphatidylethanolamine + hydron + oleate  (periplasm)
   Genes: PLFGEGPH_00390

521. Phospholipase A2 (phosphatidylethanolamine, n-C14:0) (periplasm) (__Ecoli_panGEMs__PLIPA2E140pp)
   H2O + Phosphatidylethanolamine (ditetradecanoyl, n-C14:0) => 1-myristoyl-sn-glycero-3-phosphoethanolamine zwitterion + hydron + tetradecanoate  (periplasm)
   Genes: PLFGEGPH_03737

522. Murein D,D-carboxypeptidase (murein5p5p) (periplasm) (__Ecoli_panGEMs__MDDCP3pp)
   H2O + Two linked disacharide pentapeptide murein units (uncrosslinked, middle of chain) => D-alanine + Two linked disacharide pentapeptide and tetrapeptide murein units (uncrosslinked, middle of chain)  (periplasm)
   Genes: PLFGEGPH_00532 or PLFGEGPH_03087 or PLFGEGPH_00737 or PLFGEGPH_01921 or PLFGEGPH_02348 or PLFGEGPH_00273

523. N-Acetyl-D-glucosamine(anhydrous)N-Acetylmuramyl-tetrapeptide beta -1,4-N-acetylglucosaminidase (__Ecoli_panGEMs__AGM4PH)
   N-Acetyl-D-glucosamine(anhydrous)N-Acetylmuramyl-tetrapeptide + H2O => N-acetyl-D-glucosamine + 1,6-anhydrous-N-Acetylmuramyl-tetrapeptide  (cytosol)
   Genes: PLFGEGPH_01004

524. Anhydrous-N-Acetylmuramyl-tetrapeptide L,D-carboxypeptidase (__Ecoli_panGEMs__AM4PCP)
   1,6-anhydrous-N-Acetylmuramyl-tetrapeptide + H2O => D-alanine + 1,6-anhydrous-N-Acetylmuramyl-tripeptide  (cytosol)
   Genes: PLFGEGPH_01089

525. Anhydrous-N-Acetylmuramyl-tetrapeptide amidase (__Ecoli_panGEMs__AM4PA)
   1,6-anhydrous-N-Acetylmuramyl-tetrapeptide + H2O => L-alanine-D-glutamate-meso-2,6-diaminoheptanedioate-D-alanine + 1,6-anhydro-N-acetyl-beta-muramate  (cytosol)
   Genes: PLFGEGPH_00103

526. Murein L,D-carboxypeptidase (murein5p5p) (periplasm) (__Ecoli_panGEMs__MLDCP2App)
   H2O + Two linked disacharide pentapeptide murein units (uncrosslinked, middle of chain) => D-alanyl-D-alanine zwitterion + Two linked disacharide pentapeptide and tripeptide murein units (uncrosslinked, middle of chain)  (periplasm)
   Genes: PLFGEGPH_01010 or PLFGEGPH_01588 or PLFGEGPH_00717 or PLFGEGPH_00823 or PLFGEGPH_01900

527. Phosphatidylglycerol phosphate phosphatase (periplasm, n-C14:0) (__Ecoli_panGEMs__PGPP120pp)
   H2O + Phosphatidylglycerophosphate (didodecanoyl, n-C12:0) => Phosphatidylglycerol (didodecanoyl, n-C12:0) + phosphate  (periplasm)
   Genes: PLFGEGPH_00315 or PLFGEGPH_01183

528. Phosphatidylglycerol phosphate phosphatase (periplasm, n-C18:1) (__Ecoli_panGEMs__PGPP181pp)
   H2O + Phosphatidylglycerophosphate (dioctadec-11-enoyl, n-C18:1) => Phosphatidylglycerol (dioctadec-11-enoyl, n-C18:1) + phosphate  (periplasm)
   Genes: PLFGEGPH_00315 or PLFGEGPH_01183

529. Lysophospholipase L2 (2-acylglycerophosphoglycerol, n-C14:0) (__Ecoli_panGEMs__LPLIPAL2G140)
   2-Acyl-sn-glycero-3-phosphoglycerol (n-C14:0) + H2O => sn-glycero-3-phosphoglycerol(1-) + hydron + tetradecanoate  (cytosol)
   Genes: PLFGEGPH_03741

530. Lysophospholipase L2 (2-acylglycerophosphoglycerol, n-C16:0) (__Ecoli_panGEMs__LPLIPAL2G160)
   2-Acyl-sn-glycero-3-phosphoglycerol (n-C16:0) + H2O => sn-glycero-3-phosphoglycerol(1-) + hydron + hexadecanoate  (cytosol)
   Genes: PLFGEGPH_03741

531. Lysophospholipase L2 (2-acylglycerophosphoglycerol, n-C12:0) (__Ecoli_panGEMs__LPLIPAL2G120)
   2-Acyl-sn-glycero-3-phosphoglycerol (n-C12:0) + H2O => dodecanoate + sn-glycero-3-phosphoglycerol(1-) + hydron  (cytosol)
   Genes: PLFGEGPH_03741

532. Phosphoethanolamine transferase (c-C16:1) (__Ecoli_panGEMs__PETNT161pp)
   (Kdo)2-lipid A(6-) (E. coli) + Phosphatidylethanolamine (dihexadec-9enoyl, n-C16:1) => 1,2-di-palmitoleoyl-2-sn-glycerol + Phosphoethanolamine KDO(2)-lipid (A)  (periplasm)
   Genes: PLFGEGPH_03458

533. Phosphatidylserine syntase (n-C16:0) (__Ecoli_panGEMs__PSSA160)
   CDP-dipalmitoyl-sn-glycerol(2-) + L-serine => cytidine 5'-monophosphate(2-) + hydron + Phosphatidylserine (dihexadecanoyl, n-C16:0)  (cytosol)
   Genes: PLFGEGPH_02506

534. Phosphatidylglycerol phosphate phosphatase (periplasm, n-C16:1) (__Ecoli_panGEMs__PGPP161pp)
   H2O + Phosphatidylglycerophosphate (dihexadec-9-enoyl, n-C16:1) => Phosphatidylglycerol (dihexadec-9-enoyl, n-C16:1) + phosphate  (periplasm)
   Genes: PLFGEGPH_00315 or PLFGEGPH_01183

535. Phospholipase A1 (phosphatidylethanolamine, n-C14:1) (periplasm) (__Ecoli_panGEMs__PLIPA1E141pp)
   H2O + Phosphatidylethanolamine (ditetradec-7-enoyl, n-C14:1) => 2-Acyl-sn-glycero-3-phosphoethanolamine (n-C14:1) + hydron + myristoleate  (periplasm)
   Genes: PLFGEGPH_03737

536. Lysophospholipase L2 (2-acylglycerophosphoethanolamine, n-C12:0) (__Ecoli_panGEMs__LPLIPAL2E120)
   2-Acyl-sn-glycero-3-phosphoethanolamine (n-C12:0) + H2O => dodecanoate + glycerophosphatidylethanolamine + hydron  (cytosol)
   Genes: PLFGEGPH_03741

537. Phospholipase A2 (phosphatidylethanolamine, n-C12:0) (periplasm) (__Ecoli_panGEMs__PLIPA2E120pp)
   H2O + Phosphatidylethanolamine (didodecanoyl, n-C12:0) => PE(12:0/0:0) + dodecanoate + hydron  (periplasm)
   Genes: PLFGEGPH_03737

538. Lysophospholipase L2 (2-acylglycerophosphotidate, n-C12:0) (__Ecoli_panGEMs__LPLIPAL2A120)
   2-dodecanoyl-sn-glycerol 3-phosphate + H2O => dodecanoate + sn-glycerol 3-phosphate(2-) + 2 hydron  (cytosol)
   Genes: PLFGEGPH_03741

539. Phospholipase A2 (phosphatidylethanolamine, n-C16:1) (periplasm) (__Ecoli_panGEMs__PLIPA2E161pp)
   H2O + Phosphatidylethanolamine (dihexadec-9enoyl, n-C16:1) => 1-Acyl-sn-glycero-3-phosphoethanolamine (n-C16:1) + hydron + palmitoleate  (periplasm)
   Genes: PLFGEGPH_03737

540. Lysophospholipase L1 (2-acylglycerophosphoethanolamine, n-C16:1) (periplasm) (__Ecoli_panGEMs__LPLIPAL1E161pp)
   1-Acyl-sn-glycero-3-phosphoethanolamine (n-C16:1) + H2O => glycerophosphatidylethanolamine + hydron + palmitoleate  (periplasm)
   Genes: PLFGEGPH_00390

541. Lysophospholipase L2 (2-acylglycerophosphotidate, n-C14:0) (__Ecoli_panGEMs__LPLIPAL2A140)
   2-tetradecanoyl-sn-glycerol 3-phosphate + H2O => sn-glycerol 3-phosphate(2-) + 2 hydron + tetradecanoate  (cytosol)
   Genes: PLFGEGPH_03741

542. Lysophospholipase L2 (2-acylglycerophosphotidate, n-C16:0) (__Ecoli_panGEMs__LPLIPAL2A160)
   2-hexadecanoyl-sn-glycerol 3-phosphate + H2O => sn-glycerol 3-phosphate(2-) + 2 hydron + hexadecanoate  (cytosol)
   Genes: PLFGEGPH_03741

543. Lysophospholipase L2 (2-acylglycerophosphotidate, n-C16:1) (__Ecoli_panGEMs__LPLIPAL2A161)
   2-hexadec-9-enoyl-sn-glycerol 3-phosphate + H2O => sn-glycerol 3-phosphate(2-) + 2 hydron + palmitoleate  (cytosol)
   Genes: PLFGEGPH_03741

544. Lysophospholipase L2 (2-acylglycerophosphotidate, n-C18:0) (__Ecoli_panGEMs__LPLIPAL2A180)
   2-octadecanoyl-sn-glycerol 3-phosphate + H2O => sn-glycerol 3-phosphate(2-) + 2 hydron + octadecanoate  (cytosol)
   Genes: PLFGEGPH_03741

545. Lysophospholipase L2 (2-acylglycerophosphotidate, n-C18:1) (__Ecoli_panGEMs__LPLIPAL2A181)
   2-octadec-11-enoyl-sn-glycerol 3-phosphate + H2O => sn-glycerol 3-phosphate(2-) + 2 hydron + oleate  (cytosol)
   Genes: PLFGEGPH_03741

546. Cyclic pyranopterin monophosphate synthase (__Ecoli_panGEMs__CPMPS)
   GTP(4-) + H2O => Cyclic pyranopterin monophosphate + diphosphate(3-)  (cytosol)
   Genes: PLFGEGPH_00681 and PLFGEGPH_00679

547. Lipoate-ATP adenylate transferase (__Ecoli_panGEMs__LIPATPT)
   ATP(4-) + (R)-lipoic acid => Lipoyl-AMP + diphosphate(3-)  (cytosol)
   Genes: PLFGEGPH_04317

548. Lipoyl-adenylate protein ligase (__Ecoli_panGEMs__LIPAMPL)
   Lipoyl-AMP => adenosine 5'-monophosphate(2-) + Lipoate (protein bound)  (cytosol)
   Genes: PLFGEGPH_04317

549. 1-O-Methyl-Beta-D-glucuronidase (__Ecoli_panGEMs__METGLCUR)
   H2O + 1-O-methyl-Beta-D-glucuronate => D-glucopyranuronate + methanol  (cytosol)
   Genes: PLFGEGPH_01525

550. Enterochelin Esterase (Fe containing) (__Ecoli_panGEMs__FEENTERES)
   Fe-enterobactin + H2O => 2-3-dihydroxybenzoylserine trimer-Fe-III  (cytosol)
   Genes: PLFGEGPH_00482

551. Fe(III)-(2,3-dihydroxybenzoylserine)3 reductase via NADPH (__Ecoli_panGEMs__FE3DHBZS3R)
   2 2-3-dihydroxybenzoylserine trimer-Fe-III + NADPH(4-) => 2 2-3-dihydroxybenzoylserine trimer + 2 iron(2+) + 3 hydron + NADP(3-)  (cytosol)
   Genes: PLFGEGPH_02980

552. tellurite methyltransferase (TEO2M)
   (S)-S-adenosyl-L-methionine + tellurite => S-adenosyl-L-homocysteine zwitterion + methanetelluronate(1-)  (cytosol)
   Genes: PLFGEGPH_01336

553. Phospho-AI-2 isomerase (__Ecoli_panGEMs__PAI2I)
   (2S)-2-hydroxy-3,4-diketopentyl phosphate(2-) => 3-hydroxy-5-phosphonooxypentane-2,4-dione  (cytosol)
   Genes: PLFGEGPH_01424

554. ?-D-xyloside xylohydrolase (__Ecoli_panGEMs__XYHDL)
   H2O + Isoprimeverose => D-glucopyranose + D-xylopyranose  (cytosol)
   Genes: PLFGEGPH_03572

555. Phosphoethanolamine transferase (c-C16:1) (__Ecoli_panGEMs__PETNT181pp)
   (Kdo)2-lipid A(6-) (E. coli) + Phosphatidylethanolamine (dioctadec-11-enoyl, n-C18:1) => 1,2-di-[(11Z)-octadecenoyl]glycerol + Phosphoethanolamine KDO(2)-lipid (A)  (periplasm)
   Genes: PLFGEGPH_03458

556. Acid phosphatase (FMN) (__Ecoli_panGEMs__ACP1p)
   FMN + H2O => phosphate + riboflavin  (periplasm)
   Genes: PLFGEGPH_00281

557. 2-hydroxycyclohepta-1,4,6-triene-1-carboxyl-CoA thioesterase (__Ecoli_panGEMs__2HPTCOAT)
   2-hydroxycyclohepta-1,4,6-triene-1-carboxyl-CoA + H2O => 2-hydroxycyclohepta-1,4,6-triene-1-carboxylate + coenzyme A(4-)  (cytosol)
   Genes: PLFGEGPH_01306

558. cyclic bis(3'->5')diguanylate 3'-guanylylhydrolase (__Ecoli_panGEMs__R08991)
   Ecoli_panGEMs__C16463 + H2O => pGpG(3-)  (cytosol)
   Genes: PLFGEGPH_01725 and PLFGEGPH_00731 and PLFGEGPH_02089 and PLFGEGPH_02311 and PLFGEGPH_03440 and PLFGEGPH_03983 and PLFGEGPH_00353 and PLFGEGPH_01063

559. S-adenosyl-L-methionine:tRNA 5-(aminomethyl)-2-thiouridylate N-methyltransferase (__Ecoli_panGEMs__R00601)
   Ecoli_panGEMs__C11478 + (S)-S-adenosyl-L-methionine => Ecoli_panGEMs__C04728 + S-adenosyl-L-homocysteine zwitterion  (cytosol)
   Genes: PLFGEGPH_02240

560. 6-carboxy-5,6,7,8-tetrahydropterin ammonia-lyase (__Ecoli_panGEMs__R10002)
   Ecoli_panGEMs__cph4 => 7-carboxylato-7-deazaguanine + Ecoli_panGEMs__nh4  (cytosol)
   Genes: PLFGEGPH_02692

561. acyl-CoA:L-glutamine N-acyltransferase (__Ecoli_panGEMs__R00577)
   Ecoli_panGEMs__acoa + L-glutamine => Ecoli_panGEMs__C02716 + coenzyme A(4-)  (cytosol)
   Genes: PLFGEGPH_02761

562. N4-acetylcytidine amidohydrolase (__Ecoli_panGEMs__R12635)
   Ecoli_panGEMs__C22293 + H2O => acetate + cytidine  (cytosol)
   Genes: PLFGEGPH_02817

563. peptidylproline cis-trans-isomerase (__Ecoli_panGEMs__R04273)
   Ecoli_panGEMs__C03798 => Ecoli_panGEMs__C03633  (cytosol)
   Genes: PLFGEGPH_03255 and PLFGEGPH_03272 and PLFGEGPH_03692 and PLFGEGPH_04134 and PLFGEGPH_00025 and PLFGEGPH_00419

564. ferrocytochrome-c:hydrogen-peroxide oxidoreductase (__Ecoli_panGEMs__CCP)
   2 Ecoli_panGEMs__focytcc553 + Ecoli_panGEMs__h2o2 => 2 Ecoli_panGEMs__ficytc + 2 H2O  (cytosol)
   Genes: PLFGEGPH_03429

565. [Wnt]-O-(9Z)-hexadec-9-enoyl-L-serine acylhydrolase (__Ecoli_panGEMs__R11202)
   Ecoli_panGEMs__C21171 + H2O => Ecoli_panGEMs__C08362 + Ecoli_panGEMs__C21172  (cytosol)
   Genes: PLFGEGPH_04117 and PLFGEGPH_00583

566. dolichyl beta-D-glucosyl-phosphate:alpha-D-Glc-(1->3)-alpha-D-Glc-(1->3)-alpha-D-Man-(1->2)-alpha-D-Man-(1->2)-alpha-D-Man-(1->3)-[alpha-D-Man-(1->2)-alpha-D-Man-(1->3)-[alpha-D-Man-(1->2)-alpha-D-Man-(1->6)]-alpha-D-Man-(1->6)]-beta-D-Man-(1->4)-beta-D-GlcNAc-(1->4)-alpha-D-GlcNAc-diphosphodolichol alpha-1,2-glucosyltransferase (configuration-retaining) (__Ecoli_panGEMs__R06264)
   Ecoli_panGEMs__G10599 + Ecoli_panGEMs__G10618 => Ecoli_panGEMs__G00008 + Ecoli_panGEMs__G10622  (cytosol)
   Genes: PLFGEGPH_00260

567. CDP-diacylglycerol:phosphatidylglycerol diacylglycerolphosphotransferase (CMP-forming) (__Ecoli_panGEMs__R02030)
   Ecoli_panGEMs__cdpdag_cho + Ecoli_panGEMs__pglyc_cho => Ecoli_panGEMs__clpn_cho + cytidine 5'-monophosphate(2-)  (cytosol)
   Genes: PLFGEGPH_00945

568. glutathione gamma-glutamyl cyclotransferase (5-oxo-L-proline producing) (__Ecoli_panGEMs__GGCLUT2)
   glutathionate(1-) => Ecoli_panGEMs__5oxpro + L-cysteinylglycine zwitterion  (cytosol)
   Genes: PLFGEGPH_01119

569. 2-O-(alpha-D-mannosyl)-3-phosphoglycerate phosphohydrolase (__Ecoli_panGEMs__R05790)
   Ecoli_panGEMs__C11516 + H2O => Ecoli_panGEMs__manglyc + phosphate  (cytosol)
   Genes: PLFGEGPH_01864

570. Ferrichrome Fe(III)-loading reaction (spontaneous) (__Ecoli_panGEMs__FECRMexs)
   iron(3+) + Ferrichrome minus Fe(III) => Ferrichrome  (extracellular space)
   Genes: none (spontaneous)

571. Aerobactin Fe-loading reaction (spontaneous) (__Ecoli_panGEMs__ARBTNexs)
   aerobactinate(3-) + iron(3+) => Aerobactin  (extracellular space)
   Genes: none (spontaneous)

572. Ferroxamine Fe3-loading reaction (spontaneous) (__Ecoli_panGEMs__FEOXAMexs)
   iron(3+) + Ferroxamine minus Fe(3) => Generic ferrioxamine-Fe-III  (extracellular space)
   Genes: none (spontaneous)

573. Enterobactin Fe(III) binding (spontaneous) (__Ecoli_panGEMs__FEENTERexs)
   enterobactin + iron(3+) => Fe-enterobactin  (extracellular space)
   Genes: none (spontaneous)

574. Fe(III) hydroxamate Fe-loading reaction (spontaneaous) (__Ecoli_panGEMs__FE3HOXexs)
   iron(3+) + Fe(III)hydoxamate, unloaded => Fe(III)hydroxamate  (extracellular space)
   Genes: none (spontaneous)

575. Coprogen Fe-loading reaction (spontaneaous) (__Ecoli_panGEMs__CPGNexs)
   Coprogen unloaded (no Fe(III)) + iron(3+) => Coprogen  (extracellular space)
   Genes: none (spontaneous)

576. Dicitrate Fe(III) binding (spontaneous) (__Ecoli_panGEMs__FE3DCITexs)
   2 citrate(3-) + iron(3+) => Fe(III)dicitrate  (extracellular space)
   Genes: none (spontaneous)

577. aconitase (half-reaction A, Citrate hydro-lyase) (ACONTa_1)
   citrate(3-) <=> cis-aconitate(3-) + H2O  (cytosol)
   Genes: PLFGEGPH_00111 or PLFGEGPH_01181
   Rhea 10228

578. Fe-enterobactin reduction via nadph (__Ecoli_panGEMs__FEENTERR4)
   2 Fe-enterobactin + NADPH(4-) => 2 enterobactin + 2 iron(2+) + hydron + NADP(3-)  (cytosol)
   Genes: PLFGEGPH_02980

579. Ferric-dicitrate reductase via nadph (__Ecoli_panGEMs__FE3DCITR5)
   2 Fe(III)dicitrate + NADPH(4-) => 4 citrate(3-) + 2 iron(2+) + hydron + NADP(3-)  (cytosol)
   Genes: PLFGEGPH_02980